A KEGG organism pathway
Organism: Lactococcus lactis subsp. lactis CV56 (Prokaryotes > Bacteria > Bacilli > Lactococcus)
Derived from the reference map by orthology, which does not show that the pathway is active here.

[Reaction sequence 1]
(1) Pyruvate + Thiamin diphosphate => 2-(alpha-Hydroxyethyl)thiamine diphosphate. Pyruvate + Thiamin diphosphate <=> 2-(alpha-Hydroxyethyl)thiamine diphosphate + CO2 (R00014, EC 1.2.4.1). Catalysed by pyruvate dehydrogenase E1 component subunit alpha: pdhA (CVCAS_0059); pyruvate dehydrogenase E1 component subunit beta: pdhB (CVCAS_0058).
(2) 2-(alpha-Hydroxyethyl)thiamine diphosphate + Enzyme N6-(lipoyl)lysine <=> [Dihydrolipoyllysine-residue acetyltransferase] S-acetyldihydrolipoyllysine + Thiamin diphosphate (R03270, EC 1.2.4.1). Catalysed by pyruvate dehydrogenase E1 component subunit alpha: pdhA; pyruvate dehydrogenase E1 component subunit beta: pdhB.
(3) [Dihydrolipoyllysine-residue acetyltransferase] S-acetyldihydrolipoyllysine => Acetyl-CoA + Enzyme N6-(dihydrolipoyl)lysine. Acetyl-CoA + Enzyme N6-(dihydrolipoyl)lysine <=> CoA + [Dihydrolipoyllysine-residue acetyltransferase] S-acetyldihydrolipoyllysine (R02569, EC 2.3.1.12). Catalysed by pyruvate dehydrogenase E2 component (dihydrolipoyllysine-residue acetyltransferase): pdhC (CVCAS_0057).
- Alternative to steps 1-3: Pyruvate => Acetyl-CoA. Pyruvate + CoA + NAD+ <=> Acetyl-CoA + CO2 + NADH + H+ (R00209, EC 1.2.1.104). Catalysed by pyruvate dehydrogenase E1 component subunit alpha: pdhA; pyruvate dehydrogenase E1 component subunit beta: pdhB; dihydrolipoyl dehydrogenase: pdhD (CVCAS_0056); pyruvate dehydrogenase E2 component (dihydrolipoyllysine-residue acetyltransferase): pdhC. Alternatively: 2 Reduced ferredoxin + Acetyl-CoA + CO2 + 2 H+ <=> 2 Oxidized ferredoxin + Pyruvate + CoA (R01196, EC 1.2.7.1). Catalysed by pyruvate-ferredoxin/flavodoxin oxidoreductase: nifJ (CVCAS_0406). Alternatively: Pyruvate + CoA + Oxidized flavodoxin <=> Acetyl-CoA + CO2 + Reduced flavodoxin (R10866, EC 1.2.8.1). Catalysed by pyruvate-ferredoxin/flavodoxin oxidoreductase: nifJ.
(4) Enzyme N6-(dihydrolipoyl)lysine <=> Enzyme N6-(lipoyl)lysine. Enzyme N6-(dihydrolipoyl)lysine + NAD+ <=> Enzyme N6-(lipoyl)lysine + NADH + H+ (R07618, EC 1.8.1.4). Catalysed by dihydrolipoyl dehydrogenase: pdhD.

[Further reactions]
- Dihydrolipoylprotein <=> Lipoylprotein. Dihydrolipoylprotein + NAD+ <=> Lipoylprotein + NADH + H+ (R03815, EC 1.8.1.4). Catalysed by dihydrolipoyl dehydrogenase: pdhD.
- (R)-Lipoate => Lipoyl-AMP. ATP + (R)-Lipoate <=> Diphosphate + Lipoyl-AMP (R07770, EC 6.3.1.20). Catalysed by lipoate---protein ligase: lplL (CVCAS_0060).
- Octanoic acid => [Lipoyl-carrier protein E2]-N6-octanoyl-L-lysine. ATP + Octanoic acid + Lipoyl-carrier protein E2 <=> [Lipoyl-carrier protein E2]-N6-octanoyl-L-lysine + AMP + Diphosphate (R12429, EC 6.3.1.20). Catalysed by lipoate---protein ligase: lplL.
- (R)-Lipoate => Lipoylprotein. ATP + (R)-Lipoate + Glycine cleavage system H <=> Lipoylprotein + AMP + Diphosphate (R12433, EC 6.3.1.20). Catalysed by lipoate---protein ligase: lplL.
- Dihydrolipoate => Dihydrolipoyl-AMP. ATP + Dihydrolipoate <=> Dihydrolipoyl-AMP + Diphosphate (R12434). Catalysed by lipoate---protein ligase: lplL.
- (R)-Lipoate => Enzyme N6-(lipoyl)lysine. ATP + (R)-Lipoate + Lipoyl-carrier protein E2 <=> Enzyme N6-(lipoyl)lysine + AMP + Diphosphate (R12449, EC 6.3.1.20). Catalysed by lipoate---protein ligase: lplL.

The pathway described above: Lipoic acid metabolism - Lactococcus lactis subsp. lactis CV56
KEGG pathway llt00785
Class: Metabolism > Metabolism of cofactors and vitamins

[Modules complete in this genome]
- Pyruvate oxidation, pyruvate => acetyl-CoA (M00307)
